superpathway of phospholipid biosynthesis I (bacteria) in Treponema pallidum subsp. pallidum str. Nichols
Subsystem of 243276.9 (emmamglass/PATHGENN), a genome-scale metabolic model of Treponema pallidum subsp. pallidum str. Nichols. It holds 3 reactions.
The model file names no subsystems; reactions are grouped by the subsystem or pathway that their identifiers have in BiGG, VMH, KEGG or MetaCyc, so a group may be only a fragment of its pathway.

1. Acyl-Coa:Sn-Glycerol-3-Phosphate 1-O-Acyltransferase (rxn10204_c), EC 2.3.1.15
   Glycerol-3-phosphate + strcoa -> CoA + 1-octadecanoyl-sn-glycerol 3-phosphate  (cytosol)

2. 1-Acylglycerolphosphate Acyltransferase (rxn37219_c), EC 2.3.1.51
   strcoa + 1-octadecanoyl-sn-glycerol 3-phosphate -> (2R)-2,3-bis(octadecanoyloxy)propyl phosphate + CoA  (cytosol)

3. Cytidine Diphosphoglyceride Pyrophosphorylase (rxn36659_c), EC 2.7.7.41
   CTP + (2R)-2,3-bis(octadecanoyloxy)propyl phosphate -> CDP-1,2-dioctadecanoylglycerol + PPi  (cytosol)